RNA degradation - Chlamydia trachomatis A/5291
KEGG pathway ctrx03018
Organism: Chlamydia trachomatis A/5291 (Prokaryotes > Bacteria > Chlamydiota > Chlamydia)
Derived from the reference map by orthology, which does not show that the pathway is active here.
Class: Genetic Information Processing > Folding, sorting and degradation

Genes:
  A5291_00628: enolase [K01689; EC 4.2.1.11]
  A5291_00907: polynucleotide phosphorylase/polyadenylase [K00962; EC 2.7.7.8]
  A5291_00424: exoribonuclease R [K12573; EC 3.1.13.1]
  A5291_00529: hypothetical protein [K03628]
  A5291_00217: diphosphate--fructose-6-phosphate 1-phosphotransferase [K00850; EC 2.7.1.11]
  A5291_00423: molecular chaperone DnaK [K04043]
  A5291_00113: chaperonin GroEL [K04077; EC 5.6.1.7]
  A5291_00437: poly(A) polymerase I [K00970; EC 2.7.7.19]
  A5291_00756: tRNA CCA-pyrophosphorylase [K00974; EC 2.7.7.72, 3.1.3.-, 3.1.4.-]
